allOutput (diCenzo-GC/S_meliloti_pSymA_swapping): Lysine biosynthesis
Organism: an organism or community that the file does not name
10 reactions and 8 genes.
The model file names no subsystems; reactions are grouped by the subsystem or pathway that their identifiers have in BiGG, VMH, KEGG or MetaCyc, so a group may be only a fragment of its pathway.

reaction | equation | compartment | EC | gene rule | PMID
rxn01972_c0: N6-Acetyl-LL-2,6-diaminoheptanedioate amidohydrolase | H2O + N-acetyl-LL-2,6-diaminopimelate <-> Acetate + LL-2,6-Diaminopimelate | cytosol | 3.5.1.47 | Annotated_BL225C.CDS.7327 | -
rxn01973_c0: N-Succinyl-LL-2,6-diaminoheptanedioate amidohydrolase | H2O + N-Succinyl-L-2,6-diaminopimelate <-> Succinate + LL-2,6-Diaminopimelate | cytosol | 3.5.1.18 | Annotated_BL225C.CDS.7205 | -
rxn01974_c0: LL-2,6-Diaminoheptanedioate 2-epimerase | LL-2,6-Diaminopimelate <-> meso-2,6-Diaminopimelate | cytosol | 5.1.1.7 | Annotated_BL225C.CDS.10146 | -
rxn00313_c0: meso-2,6-Diaminoheptanedioate carboxy-lyase | H+ + meso-2,6-Diaminopimelate -> CO2 + L-Lysine | cytosol | 4.1.1.20 | Annotated_BL225C.CDS.9612 | -
rxn02011_c0: UDP-N-acetylmuramoyl-L-alanyl-D-glutamate:meso-2,6- | ATP + meso-2,6-Diaminopimelate + UDP-N-acetylmuramoyl-L-alanyl-D-glutamate -> H+ + Phosphate + ADP + UDP-N-acetylmuramoyl-L-alanyl-D-gamma-glutamyl-meso-2-6-diaminopimelate | cytosol | 6.3.2.13 | Annotated_BL225C.CDS.9135 | -
rxn03164_c0: UDP-N-acetylmuramoyl-L-alanyl-D-glutamyl-meso-2,6- | ATP + UDP-N-acetylmuramoyl-L-alanyl-D-gamma-glutamyl-meso-2-6-diaminopimelate + Ala-Ala -> H+ + Phosphate + ADP + UDP-N-acetylmuramoyl-L-alanyl-D-glutamyl-6-carboxy-L-lysyl-D-alanyl- D-alanine | cytosol | 6.3.2.10, 6.3.2.15 | Annotated_BL225C.CDS.9134 | -
rxn03012_c0: rxn03012 | L-2-Amino-6-oxopimelate -> H2O + H+ + tetrahydrodipicolinate | cytosol | 3.5.99.- | unknown gene (can also be spontaneous) | -
rxn02929_c0: 2,3,4,5-Tetrahydrodipicolinate:NADP+ oxidoreductase | NADP + tetrahydrodipicolinate <-> NADPH + H+ + Dihydrodipicolinate | cytosol | 1.3.1.26 | Annotated_BL225C.CDS.10405 | -
rxn03031_c0: Succinyl-CoA:2,3,4,5-tetrahydropyridine-2,6-dicarboxylate | H2O + Succinyl-CoA + tetrahydrodipicolinate <-> CoA + N-Succinyl-L-2-amino-6-oxopimelate | cytosol | 2.3.1.117 | Annotated_BL225C.CDS.70 | -
rxn03087_c0: N-Succinyl-L-2,6-diaminoheptanedioate:2-ocoglytarate | L-Glutamate + N-Succinyl-L-2-amino-6-oxopimelate -> 2-Oxoglutarate + N-Succinyl-L-2,6-diaminopimelate | cytosol | 2.6.1.17 | unknown gene | -